A KEGG organism pathway
Organism: Achromobacter sp. JD417 (Prokaryotes > Bacteria > Betaproteobacteria > Achromobacter)
The steps and any description are KEGG's general ones. This genome's genes are matched to them by orthology.
Only part of this genome's gene assignments is listed here.

[Reaction sequence 1]
1. 3-Phospho-D-glycerate <=> 3-Phosphonooxypyruvate. 3-Phospho-D-glycerate + NAD+ <=> 3-Phosphonooxypyruvate + NADH + H+ (R01513, EC 1.1.1.95). Catalysed by D-3-phosphoglycerate dehydrogenase / 2-oxoglutarate reductase: LN047_13895.
2. 3-Phosphonooxypyruvate <=> O-Phospho-L-serine. O-Phospho-L-serine + 2-Oxoglutarate <=> 3-Phosphonooxypyruvate + L-Glutamate (R04173, EC 2.6.1.52). Catalysed by phosphoserine aminotransferase: serC (LN047_07275).
3. O-Phospho-L-serine => L-Serine. O-Phospho-L-serine + H2O <=> L-Serine + Orthophosphate (R00582, EC 3.1.3.3). Catalysed by phosphoserine phosphatase: serB (LN047_06170).

[Reaction sequence 2 (genes listed for only part of it)]
1. L-Aspartate => 4-Phospho-L-aspartate. Reaction R00480.
2. 4-Phospho-L-aspartate => L-Aspartate 4-semialdehyde. L-Aspartate 4-semialdehyde + Orthophosphate + NADP+ <=> 4-Phospho-L-aspartate + NADPH + H+ (R02291, EC 1.2.1.11). Catalysed by aspartate-semialdehyde dehydrogenase: asd (LN047_09265).
3. L-Aspartate 4-semialdehyde => L-2,4-Diaminobutanoate. L-Glutamate + L-Aspartate 4-semialdehyde <=> 2-Oxoglutarate + L-2,4-Diaminobutanoate (R06977, EC 2.6.1.76). Catalysed by diaminobutyrate-2-oxoglutarate transaminase: ectB (LN047_08830).
4. L-2,4-Diaminobutanoate => N(gamma)-Acetyldiaminobutyrate. L-2,4-Diaminobutanoate + Acetyl-CoA <=> N(gamma)-Acetyldiaminobutyrate + CoA (R06978, EC 2.3.1.178). Catalysed by L-2,4-diaminobutyric acid acetyltransferase: ectA (LN047_08825).
5. N(gamma)-Acetyldiaminobutyrate => Ectoine. Reaction R06979.

[Reaction sequence 3 (genes listed for only part of it)]
1. L-Aspartate => 4-Phospho-L-aspartate. Reaction R00480.
2. 4-Phospho-L-aspartate => L-Aspartate 4-semialdehyde. Reaction R02291 (asd), as in step 2 of reaction sequence 2.
3. L-Aspartate 4-semialdehyde <=> L-Homoserine. Reaction R01773 or R01775.
4. L-Homoserine => O-Phospho-L-homoserine. ATP + L-Homoserine <=> ADP + O-Phospho-L-homoserine (R01771, EC 2.7.1.39). Catalysed by homoserine kinase type II: LN047_09150.
5. O-Phospho-L-homoserine => L-Threonine. O-Phospho-L-homoserine + H2O <=> L-Threonine + Orthophosphate (R01466, EC 4.2.3.1). Catalysed by threonine synthase: thrC (LN047_08040).

[Reaction sequence 4 (genes listed for only part of it)]
1. Glycine + Lipoylprotein <=> [Protein]-S8-aminomethyldihydrolipoyllysine + CO2 (R03425, EC 1.4.4.2). Catalysed by glycine cleavage system P protein (glycine dehydrogenase): gcvP (LN047_24580).
2. [Protein]-S8-aminomethyldihydrolipoyllysine + Tetrahydrofolate <=> Dihydrolipoylprotein + 5,10-Methylenetetrahydrofolate + Ammonia (R04125, EC 2.1.2.10). Catalysed by glycine cleavage system T protein (aminomethyltransferase): gcvT (LN047_24590).
3. Dihydrolipoylprotein => Lipoylprotein. Reaction R03815.
4. From the substrate of step 2: Glycine + Tetrahydrofolate => Ammonia + 5,10-Methylenetetrahydrofolate. Glycine + Tetrahydrofolate + NAD+ <=> 5,10-Methylenetetrahydrofolate + Ammonia + CO2 + NADH + H+ (R01221, EC 1.4.1.27). Catalysed by glycine cleavage system P protein (glycine dehydrogenase): gcvP; glycine cleavage system T protein (aminomethyltransferase): gcvT; glycine cleavage system H protein: gcvH (LN047_24585).

[Further reactions]
- Glycine <=> Glyoxylate. Glycine + 2-Oxoglutarate <=> Glyoxylate + L-Glutamate (R00372, EC 2.6.1.44). Catalysed by alanine-glyoxylate transaminase / serine-glyoxylate transaminase / serine-pyruvate transaminase: LN047_10585, LN047_12120.
- L-Serine <=> Hydroxypyruvate. L-Serine + Pyruvate <=> Hydroxypyruvate + L-Alanine (R00585, EC 2.6.1.51). Catalysed by alanine-glyoxylate transaminase / serine-glyoxylate transaminase / serine-pyruvate transaminase: LN047_10585, LN047_12120.
- L-Serine <=> Glycine. L-Serine + Glyoxylate <=> Hydroxypyruvate + Glycine (R00588, EC 2.6.1.45). Catalysed by alanine-glyoxylate transaminase / serine-glyoxylate transaminase / serine-pyruvate transaminase: LN047_10585, LN047_12120.
- D-Serine <=> Pyruvate. D-Serine <=> Pyruvate + Ammonia (R00221, EC 4.3.1.18). Catalysed by D-serine dehydratase: LN047_14080.
- L-Serine => L-Tryptophan. L-Serine + Indoleglycerol phosphate <=> L-Tryptophan + D-Glyceraldehyde 3-phosphate + H2O (R02722, EC 4.2.1.20). Catalysed by tryptophan synthase alpha chain: trpA (LN047_06405).
- D-Glycerate <=> Hydroxypyruvate. D-Glycerate + NAD+ <=> Hydroxypyruvate + NADH + H+ (R01388, EC 1.1.1.81). Catalysed by glyoxylate/hydroxypyruvate reductase: LN047_10565.
- D-Glycerate <=> Hydroxypyruvate. D-Glycerate + NADP+ <=> Hydroxypyruvate + NADPH + H+ (R01392, EC 1.1.1.79, 1.1.1.81). Catalysed by glyoxylate/hydroxypyruvate reductase: LN047_10565.
- 2-Phospho-D-glycerate <=> 3-Phospho-D-glycerate (R01518, EC 5.4.2.11). Catalysed by 2,3-bisphosphoglycerate-dependent phosphoglycerate mutase: gpmA (LN047_26690).

This pathway is Glycine, serine and threonine metabolism - Achromobacter sp. JD417.
KEGG pathway achj00260
Class: Metabolism > Amino acid metabolism

[Modules complete in this genome]
- Serine biosynthesis, glycerate-3P => serine (M00020)
- Ectoine biosynthesis, aspartate => ectoine (M00033)
